Achromobacter xylosoxidans GCA_001299265.1 (cristalzucsd/Achromobacter_xylosoxidans), a genome-scale metabolic model of Achromobacter xylosoxidans: subsystems with one or two reactions
The model file names no subsystems; reactions are grouped by the subsystem or pathway that their identifiers have in BiGG, VMH, KEGG or MetaCyc, so a group may be only a fragment of its pathway.

- H2O + CO2 <-> H+ + Bicarbonate in the cytoplasm. HCO3 equilibration reaction (EC 4.2.1.1), encoded by G_CUI28278__46__1 or G_CUJ49082__46__1.
Subsystem: Butanoate metabolism

- O2 + 2 H2O + Urate -> Hydrogen peroxide + CO2 + Allantoin in the cytoplasm. Uricase (EC 1.7.3.3), encoded by G_CUI78222__46__1.
Subsystem: Nucleotides and nucleic acids

- NAD+ + H2O + Betaine aldehyde -> 2 H+ + Glycine betaine + NADH in the cytoplasm. Betaine-aldehyde dehydrogenase (EC 1.2.1.8), encoded by G_CUJ59518__46__1.
Subsystem: Glycine, serine and threonine metabolism

- NADP+ + H2O + Betaine aldehyde -> 2 H+ + Glycine betaine + NADPH in the cytoplasm. Betaine-aldehyde dehydrogenase (EC 1.2.1.8), encoded by G_CUJ59518__46__1.
Subsystem: Alternate Carbon and Nitrogen source, Amines and Polyamines Metabolism

- Hydrogen cyanide + Thiosulfate -> Thiocyanate + H+ + Sulfite in the cytoplasm. Cyanide sulfurtransferase (EC 2.8.1.1), encoded by G_CUI97019__46__1.
Subsystem: Sulfite metabolism

- 2 H+ + 2 Superoxide anion -> O2 + Hydrogen peroxide in the cytoplasm. Superoxide dismutase (EC 1.15.1.1), encoded by G_CUI54816__46__1 or G_CUI54816__46__1 or G_CUI45670__46__1 or G_CUI95193__46__1.
- 2 Hydrogen peroxide -> O2 + 2 H2O in the cytoplasm. Catalase (EC 1.11.1.21, 1.11.1.6), encoded by G_CUJ03968__46__1 or G_CUJ51021__46__1 or G_CUJ51021__46__1.
Subsystem: ROS Detoxification

- NAD+ + Choline -> H+ + Betaine aldehyde + NADH in the cytoplasm. Choline dehydrogenase (EC 1.1.1.1), encoded by G_CUI33694__46__1 or G_CUI69255__46__1 or G_CUJ51454__46__1.
Subsystem: Other Amino Acid Metabolism

- S-Adenosyl-L-methionine + Trans-Aconitate -> S-Adenosyl-L-homocysteine + E-3-carboxy-2-pentenedioate 6-methyl ester in the cytoplasm. Trans-aconitate methyltransferase (EC 2.1.1.144), encoded by G_CUI63828__46__1.
- Trans-Aconitate <-> Cis-Aconitate in the cytoplasm. Aconitate isomerase (spontaneous) (EC 5.3.3.7), spontaneous (no gene).
Subsystem: Alternate Carbon

- ATP + H2O -> H+ + ADP + Phosphate in the cytoplasm. ATP maintenance requirement (EC 3.6.1.5, 3.6.3.34, 3.6.3.20, 3.6.3.53, 3.6.3.8, 3.6.3.32, 3.6.4.12, 3.6.3.48, 3.6.3.40, 3.6.3.9, 3.6.3.23, 3.6.3.22, 3.6.3.54, 3.6.3.1, 3.6.1.8, 3.6.3.29, 3.6.3.17, 3.6.3.50, 3.6.3.39, 3.6.3.19, 3.6.3.4, 3.6.3.35, 3.6.3.16, 3.6.4.4, 3.6.3.37, 3.6.4.8, 3.6.3.31, 3.6.3.6, 3.6.4.5, 3.6.3.52, 3.6.3.2, 3.6.3.14, 3.6.3.51, 3.6.3.25, 3.6.3.38, 3.6.3.33, 3.6.3.43, 3.6.4.10, 3.6.4.13, 3.6.3.3, 3.6.3.10, 3.6.3.24, 3.6.3.44, 3.6.3.15, 3.6.3.5, 3.6.1.3, 3.6.1.15, 3.6.4.2, 3.6.4.3, 3.6.3.42, 3.6.3.11, 3.6.3.28, 3.6.3.30, 3.6.4.1, 3.6.4.11, 3.6.3.47, 3.6.4.6, 3.6.3.36, 3.6.3.21, 3.6.3.12, 3.6.3.18, 3.6.3.26, 3.6.3.27, 3.6.3.7, 3.6.4.9, 3.6.4.7, 3.6.3.46, 3.6.3.41, 3.6.3.49), no gene assigned.
- ATP + H2O -> H+ + ADP + Phosphate in the cytoplasm. Nucleoside-triphosphatase (ATP) (EC 3.6.1.5, 3.6.3.34, 3.6.3.20, 3.6.3.53, 3.6.3.8, 3.6.3.32, 3.6.4.12, 3.6.3.48, 3.6.3.40, 3.6.3.9, 3.6.3.23, 3.6.3.22, 3.6.3.54, 3.6.3.1, 3.6.1.8, 3.6.3.29, 3.6.3.17, 3.6.3.50, 3.6.3.39, 3.6.3.19, 3.6.3.4, 3.6.3.35, 3.6.3.16, 3.6.4.4, 3.6.3.37, 3.6.4.8, 3.6.3.31, 3.6.3.6, 3.6.4.5, 3.6.3.52, 3.6.3.2, 3.6.3.14, 3.6.3.51, 3.6.3.25, 3.6.3.38, 3.6.3.33, 3.6.3.43, 3.6.4.10, 3.6.4.13, 3.6.3.3, 3.6.3.10, 3.6.3.24, 3.6.3.44, 3.6.3.15, 3.6.3.5, 3.6.1.3, 3.6.1.15, 3.6.4.2, 3.6.4.3, 3.6.3.42, 3.6.3.11, 3.6.3.28, 3.6.3.30, 3.6.4.1, 3.6.4.11, 3.6.3.47, 3.6.4.6, 3.6.3.36, 3.6.3.21, 3.6.3.12, 3.6.3.18, 3.6.3.26, 3.6.3.27, 3.6.3.7, 3.6.4.9, 3.6.4.7, 3.6.3.46, 3.6.3.41, 3.6.3.49), encoded by G_CUI76546__46__1 or G_CUI84260__46__1.
Subsystem: Biomass and maintenance functions

- ATP + H2O + Selenide -> Phosphate + AMP + Selenophosphate in the cytoplasm. Selenophosphate synthase (EC 2.7.9.3), encoded by G_CUJ15668__46__1.
Subsystem: Selenoamino acid metabolism

- Hydrogen peroxide + Reduced thioredoxin -> Oxidized thioredoxin + 2 H2O in the cytoplasm. Hydrogen peroxide reductase (thioredoxin) (EC 1.11.1.15, 1.11.1.16), encoded by (G_CUI80662__46__1 and G_CUI80646__46__1) or G_CUI98479__46__1 or G_CUI37893__46__1 or G_CUI36066__46__1 or G_CUI46126__46__1 or G_CUI36402__46__1.
Subsystem: Cofactor and Prosthetic Group Metabolism

- 2 Flavodoxin semi oxidized + NADPH -> 2 Flavodoxin reduced + H+ + NADP+ in the cytoplasm. Flavodoxin reductase (NADPH), encoded by G_CUI80105__46__1.
Subsystem: Iron uptake and metabolism

- 3-Oxoadipyl-CoA + CoA -> Acetyl-CoA + Succinyl-CoA in the cytoplasm. 3-oxoadipyl-CoA thiolase (EC 2.3.1.16, 2.3.1.174), encoded by G_CUJ56751__46__1 or G_CUJ29240__46__1 or G_CUI54559__46__1 or G_CUI42530__46__1 or G_CUI42382__46__1 or G_CUJ07142__46__1 or G_CUJ07200__46__1 or G_CUJ57958__46__1 or G_CUI45724__46__1.
Subsystem: Benzoate degradation

- 2 Reduced glutathione + Hydrogen peroxide -> 2 H2O + Oxidized glutathione in the cytoplasm. Glutathione peridoxase (EC 1.11.1.9), encoded by G_CUI37893__46__1.
Subsystem: Glutathione metabolism

- Hydroxymethylglutaryl CoA -> Acetyl-CoA + Acetoacetate in the cytoplasm. Hydroxymethylglutaryl-CoA lyase (EC 4.1.3.4), encoded by G_CUJ47789__46__1.
Subsystem: Terpenoid backbone biosynthesis

- H2O + FMN -> Phosphate + Riboflavin in the cytoplasm. Acid phosphatase (FMN) (EC 3.1.3.102, 3.1.3.2), encoded by G_CUJ07670__46__1.
Subsystem: Riboflavin metabolism